GLUTATHIONE METABOLISM in an organism or community that the file does not name
Subsystem of reduced_model_S28 (LewisLabUCSD/iCHO3K), a genome-scale metabolic model of an organism or community that the file does not name. It holds 13 reactions and 15 genes.

- h2o + o2 + s-sulfanylglutathione → H+ + reduced glutathione + sulfurous acid in the mitochondrion. persulfide dioxygenase, encoded by Ethe1.
- 2 reduced glutathione + 3 hydrogen peroxide → 4 h2o + o2 + oxidized glutathione in the mitochondrion. glutathione peroxidase and catalase, mitochondria, encoded by Gpx4.
- NAD+ + 2 reduced glutathione ⇌ H+ + NADH + oxidized glutathione in the mitochondrion. glutathione:NAD+ oxidoreductase Glutamate metabolism EC:1.8.1.7, encoded by Gsr.
- 2 reduced glutathione + hydrogen peroxide → 2 h2o + oxidized glutathione in the mitochondrion. glutathione peroxidase, mitochondria (EC 1.11.1.9), encoded by Gpx4 or Prdx3 or Gpx1.
- 5 l glutamyl l alanine c8h13n2o5 [extracellular space] → l-alanine [cytosol] + 5-oxoproline [cytosol]. gamma-glutamylcyclotransferase, encoded by Ggct.
- atp c10h12n5o13p3 + 2 h2o + 5-oxoproline → H+ + l-glutamate(1-) + phosphate + adp c10h12n5o10p2 in the cytosol. 5-Oxoproline amidohydrolase (ATP-hydrolysing) (ir), encoded by Oplah.
- atp c10h12n5o13p3 + l-glutamate(1-) + l-cysteine → H+ + phosphate + adp c10h12n5o10p2 + gamma-l-glutamyl-l-cysteine in the cytosol. Gamma-glutamylcysteine synthetase (EC 6.3.2.2), encoded by Gclc and Gclm.
- atp c10h12n5o13p3 + glycine + gamma-l-glutamyl-l-cysteine → H+ + reduced glutathione + phosphate + adp c10h12n5o10p2 in the cytosol. glutathione synthetase (EC 6.3.2.3), encoded by Gss.
- hydrogen peroxide + 2 reduced glutathione → 2 h2o + oxidized glutathione in the cytosol. glutathione peroxidase, encoded by Gpx2 or Gpx1 or Gpx4 or Gpx7.
- NAD+ + 2 reduced glutathione ⇌ H+ + NADH + oxidized glutathione in the cytosol. glutathione:NAD+ oxidoreductase Glutamate metabolism EC:1.8.1.7, encoded by Gsr.
- 3 hydrogen peroxide + 2 reduced glutathione → 4 h2o + o2 + oxidized glutathione in the cytosol. glutathione peroxidase and catalase, encoded by Gpx2 or Gpx1 or Gpx4 or Gpx7 or Cat.
- gamma-l-glutamyl-l-cysteine → l-cysteine + 5-oxoproline in the cytosol. (5-L-Glutamyl)-L-amino-acid 5-glutamyltransferase (cyclizing) (EC 2.3.2.4), encoded by Ggct.
- hydrogen peroxide + 2 reduced glutathione → 2 h2o + oxidized glutathione in the extracellular space. glutathione peroxidase (e) (EC 1.11.1.9), encoded by Gpx3 or Gpx6 or Gpx7 or Gpx2 or Gpx1.

Genes: Ethe1, Ggct, Gclc, Gclm, Gpx2, Gpx1, Gpx4, Gpx7, Cat, Gpx3, Gpx6, Prdx3, Gss, Oplah, Gsr